Organism: Saccharomyces cerevisiae S288C
Source: YMDB

Proteins:
Probable 1-acyl-sn-glycerol-3-phosphate acyltransferase (SLC1, YDL052C, P33333); Glycerol-3-phosphate O-acyltransferase 1 (GPT1, YBL011W, P32784); Glycerol-3-phosphate O-acyltransferase 2 (GPT2, YKR067W, P36148); Lysophospholipid acyltransferase (ALE1, YOR175C, Q08548); CDP-diacylglycerol--glycerol-3-phosphate 3-phosphatidyltransferase (PGS1, YCL004W, P25578); Phosphatidate cytidylyltransferase (CDS1, YBR029C, P38221); Cardiolipin synthase (CRD1, YDL142C, Q07560); Lipase 5 (TGL5, YOR081C, Q12043); Lipase 4 (TGL4, YKR089C, P36165); Phosphatidylglycerophosphatase GEP4, mitochondrial (GEP4, YHR100C, P38812); Taz1p (N1NWI7); Cld1p (N1P9W4); Mitochondrial distribution and morphology protein 35 (MDM35, YKL053C-A, O60200); Mitochondrial distribution and morphology protein 10 (MDM10, YAL010C, P18409); Maintenance of mitochondrial morphology protein 1 (MMM1, YLL006W, P41800); Mitochondrial distribution and morphology protein 34 (MDM34, YGL219C, P53083); Phosphatidate cytidylyltransferase, mitochondrial (TAM41, YGR046W, P53230); Protein UPS1, mitochondrial (UPS1, YLR193C, Q05776); Lysophosphatidic acid:oleoyl-CoA acyltransferase 1 (LOA1, YPR139C, Q06508); Mitochondrial distribution and morphology protein 12 (MDM12, YOL009C, Q92328)

Metabolites:
Coenzyme A; Glycerol 3-phosphate; Pyrophosphate; LPA(16:0/0:0); Cytidine triphosphate; Palmityl-CoA; Dihydroxyacetone phosphate; Cytidine monophosphate; NADPH; NADP; hexadec-2-enoyl-CoA; palmitoyl-CoA; hydron; water; phosphate; PA(16:0/16:1(9Z)); CL(10:0/15:0/16:1(9Z)/25:1(9Z)); 1-MLCL(0:0/16:0/16:0/16:0); 2-MLCL(16:0/16:0/16:0/0:0); CDP-DG(10:0/15:0); CDP-DG(16:1(9Z)/25:1(9Z)); PA(10:0/15:0); PGP(16:0/16:0); PG(16:0/16:0); Glycerone phosphate

Reactions of these enzymes among the pathway's metabolites:
1. PA(10:0/15:0) + Hydrogen Ion + Cytidine triphosphate => Pyrophosphate + CDP-DG(10:0/15:0); enzyme: Phosphatidate cytidylyltransferase (CDS1), Phosphatidate cytidylyltransferase, mitochondrial (TAM41)
2. CDP-DG(10:0/15:0) + Glycerol 3-phosphate => PGP(16:0/16:0) + Hydrogen Ion + Cytidine monophosphate; enzyme: CDP-diacylglycerol--glycerol-3-phosphate 3-phosphatidyltransferase (PGS1)
3. PGP(16:0/16:0) + water => phosphate + PG(16:0/16:0); enzyme: Phosphatidylglycerophosphatase GEP4, mitochondrial (GEP4)
4. PG(16:0/16:0) + CDP-DG(16:1(9Z)/25:1(9Z)) => Cytidine monophosphate + Hydrogen Ion + CL(10:0/15:0/16:1(9Z)/25:1(9Z)); enzyme: Cardiolipin synthase (CRD1)
5. CL(10:0/15:0/16:1(9Z)/25:1(9Z)) => 1-MLCL(0:0/16:0/16:0/16:0); enzyme: Cld1p (N1P9W4)
6. 2-MLCL(16:0/16:0/16:0/0:0) => CL(10:0/15:0/16:1(9Z)/25:1(9Z)); enzyme: Taz1p (N1NWI7)

Pathway: Cardiolipin Biosynthesis CL(10:0/15:0/16:1(9Z)/25:1(9Z)) (PW004824)